Pathway: Biosynthesis of cofactors - Klebsiella sp. M5al (part 2 of 2)
KEGG pathway klm01240
Organism: Klebsiella sp. M5al (Prokaryotes > Bacteria > Enterobacteria > Klebsiella)
Derived from the reference map by orthology, which does not show that the pathway is active here.
Only part of this genome's gene assignments is listed here.

Pyridoxal phosphate biosynthesis, erythrose-4P => pyridoxal-P (module M00124, complete in this genome)
Step 7: Pyridoxine phosphate => Pyridoxal phosphate. Pyridoxine phosphate + Oxygen <=> Hydrogen peroxide + Pyridoxal phosphate (R00278, EC 1.4.3.5). Catalysed by pyridoxamine 5'-phosphate oxidase: BWI76_16410.

De novo pyrimidine biosynthesis, glutamine (+ PRPP) => UMP (module M00051, complete in this genome)
Step 1: L-Glutamine => Carbamoyl phosphate. 2 ATP + L-Glutamine + HCO3- + H2O <=> 2 ADP + Orthophosphate + L-Glutamate + Carbamoyl phosphate (R00575, EC 6.3.5.5). Catalysed by carbamoyl-phosphate synthase large subunit: carB (BWI76_04470); carbamoyl-phosphate synthase small subunit: BWI76_04465.
Step 2: Carbamoyl phosphate => N-Carbamoyl-L-aspartate. Carbamoyl phosphate + L-Aspartate <=> Orthophosphate + N-Carbamoyl-L-aspartate (R01397, EC 2.1.3.2). Catalysed by aspartate carbamoyltransferase catalytic subunit: BWI76_02995; aspartate carbamoyltransferase regulatory subunit: BWI76_02990.
Step 3: N-Carbamoyl-L-aspartate => (S)-Dihydroorotate. (S)-Dihydroorotate + H2O <=> N-Carbamoyl-L-aspartate (R01993, EC 3.5.2.3). Catalysed by dihydroorotase: BWI76_02885, BWI76_10990.
Step 4: (S)-Dihydroorotate => Orotate. (S)-Dihydroorotate + Quinone <=> Orotate + Hydroquinone (R01868, EC 1.3.5.2). Catalysed by dihydroorotate dehydrogenase: BWI76_09910.
Step 5: Orotate + 5-Phospho-alpha-D-ribose 1-diphosphate => Orotidine 5'-phosphate. Orotidine 5'-phosphate + Diphosphate <=> Orotate + 5-Phospho-alpha-D-ribose 1-diphosphate (R01870, EC 2.4.2.10). Catalysed by orotate phosphoribosyltransferase: BWI76_27385.
Step 6: Orotidine 5'-phosphate => UMP. Orotidine 5'-phosphate <=> UMP + CO2 (R00965, EC 4.1.1.23). Catalysed by orotidine-5'-phosphate decarboxylase: BWI76_11965.

Pyrimidine ribonucleotide biosynthesis, UMP => UDP/UTP,CDP/CTP (module M00052, complete in this genome)
Step 1: UMP <=> UDP. ATP + UMP <=> ADP + UDP (R00158, EC 2.7.4.22). Catalysed by uridylate kinase: BWI76_05220.
Step 2: UDP <=> UTP. ATP + UDP <=> ADP + UTP (R00156, EC 2.7.4.6). Catalysed by nucleoside-diphosphate kinase: BWI76_21100.
Step 3: UTP => CTP. ATP + UTP + Ammonia <=> ADP + Orthophosphate + CTP (R00571, EC 6.3.4.2). Catalysed by CTP synthase: BWI76_10250, pyrG (BWI76_22795). Alternatively: ATP + UTP + L-Glutamine + H2O <=> ADP + Orthophosphate + CTP + L-Glutamate (R00573, EC 6.3.4.2). Catalysed by CTP synthase: BWI76_10250, pyrG.
Step 4: CTP <=> CDP. ATP + CDP <=> ADP + CTP (R00570, EC 2.7.4.6). Catalysed by nucleoside-diphosphate kinase: BWI76_21100.

NAD biosynthesis, aspartate => quinolinate => NAD (module M00115, complete in this genome)
Step 1: L-Aspartate => Iminoaspartate. L-Aspartate + Oxygen <=> Iminoaspartate + Hydrogen peroxide (R00481, EC 1.4.3.16). Catalysed by L-aspartate oxidase: BWI76_21360.
Step 2: Iminoaspartate => Quinolinate. Quinolinate + 2 H2O + Orthophosphate <=> Iminoaspartate + Glycerone phosphate (R04292, EC 2.5.1.72). Catalysed by quinolinate synthase: BWI76_08580.
Step 3: Quinolinate => Nicotinate D-ribonucleotide. Nicotinate D-ribonucleotide + Diphosphate + CO2 <=> Quinolinate + 5-Phospho-alpha-D-ribose 1-diphosphate (R03348, EC 2.4.2.19). Catalysed by nicotinate-nucleotide pyrophosphorylase (carboxylating): BWI76_04845.
Step 4: Nicotinate D-ribonucleotide => Deamino-NAD+. ATP + Nicotinate D-ribonucleotide <=> Diphosphate + Deamino-NAD+ (R03005, EC 2.7.7.18). Catalysed by nicotinate-nucleotide adenylyltransferase: BWI76_08060.
Step 5: Deamino-NAD+ => NAD+. ATP + Deamino-NAD+ + Ammonia <=> AMP + Diphosphate + NAD+ (R00189, EC 6.3.1.5). Catalysed by NAD+ synthase: BWI76_11715.

Pantothenate biosynthesis, valine/L-aspartate => pantothenate (module M00119, complete in this genome)
Step 1: L-Valine <=> 3-Methyl-2-oxobutanoic acid. L-Valine + 2-Oxoglutarate <=> 3-Methyl-2-oxobutanoic acid + L-Glutamate (R01214, EC 2.6.1.42). Catalysed by branched-chain amino acid aminotransferase: BWI76_00970, BWI76_10365.
Step 2: 3-Methyl-2-oxobutanoic acid => 2-Dehydropantoate. 5,10-Methylenetetrahydrofolate + 3-Methyl-2-oxobutanoic acid + H2O <=> Tetrahydrofolate + 2-Dehydropantoate (R01226, EC 2.1.2.11). Catalysed by 3-methyl-2-oxobutanoate hydroxymethyltransferase: BWI76_04995.
Step 3: 2-Dehydropantoate => (R)-Pantoate. (R)-Pantoate + NADP+ <=> 2-Dehydropantoate + NADPH + H+ (R02472, EC 1.1.1.169). Catalysed by 2-dehydropantoate 2-reductase: BWI76_06405, BWI76_14790.
Step 4: New starting compound: L-Aspartate => beta-Alanine. L-Aspartate <=> beta-Alanine + CO2 (R00489, EC 4.1.1.11). Catalysed by aspartate 1-decarboxylase: BWI76_04985.
Step 5: (R)-Pantoate + beta-Alanine => Pantothenate. ATP + (R)-Pantoate + beta-Alanine <=> AMP + Diphosphate + Pantothenate (R02473, EC 6.3.2.1). Catalysed by pantoate--beta-alanine ligase: BWI76_04990.

Coenzyme A biosynthesis, pantothenate => CoA (module M00120, complete in this genome)
Step 1: Pantothenate => D-4'-Phosphopantothenate. ATP + Pantothenate <=> ADP + D-4'-Phosphopantothenate (R03018, EC 2.7.1.33). Catalysed by type I pantothenate kinase: BWI76_01430.
Step 2: D-4'-Phosphopantothenate => (R)-4'-Phosphopantothenoyl-L-cysteine. CTP + D-4'-Phosphopantothenate + L-Cysteine <=> CMP + Diphosphate + (R)-4'-Phosphopantothenoyl-L-cysteine (R04231, EC 6.3.2.5). Catalysed by phosphopantothenoylcysteine decarboxylase / phosphopantothenate---cysteine ligase: BWI76_27370.
Step 3: (R)-4'-Phosphopantothenoyl-L-cysteine => Pantetheine 4'-phosphate. (R)-4'-Phosphopantothenoyl-L-cysteine <=> Pantetheine 4'-phosphate + CO2 (R03269, EC 4.1.1.36). Catalysed by phosphopantothenoylcysteine decarboxylase / phosphopantothenate---cysteine ligase: BWI76_27370.
Step 4: Pantetheine 4'-phosphate => Dephospho-CoA. ATP + Pantetheine 4'-phosphate <=> Diphosphate + Dephospho-CoA (R03035, EC 2.7.7.3). Catalysed by pantetheine-phosphate adenylyltransferase: BWI76_27325.
Step 5: Dephospho-CoA => CoA. ATP + Dephospho-CoA <=> ADP + CoA (R00130, EC 2.7.1.24). Catalysed by dephospho-CoA kinase: BWI76_04820.

Biotin biosynthesis, pimeloyl-ACP/CoA => biotin (module M00123, complete in this genome)
Step 1: Pimeloyl-[acyl-carrier protein] => 8-Amino-7-oxononanoate. Pimeloyl-[acyl-carrier protein] + L-Alanine <=> 8-Amino-7-oxononanoate + Acyl-carrier protein + CO2 (R10124, EC 2.3.1.47). Catalysed by 8-amino-7-oxononanoate synthase: BWI76_08765.
Step 2: New starting compound: Pimeloyl-CoA => 8-Amino-7-oxononanoate. Pimeloyl-CoA + L-Alanine <=> 8-Amino-7-oxononanoate + CoA + CO2 (R03210, EC 2.3.1.47). Catalysed by 8-amino-7-oxononanoate synthase: BWI76_08765.
Step 3: 8-Amino-7-oxononanoate => 7,8-Diaminononanoate. S-Adenosyl-L-methionine + 8-Amino-7-oxononanoate <=> S-Adenosyl-4-methylthio-2-oxobutanoate + 7,8-Diaminononanoate (R03231, EC 2.6.1.62). Catalysed by adenosylmethionine---8-amino-7-oxononanoate aminotransferase: BWI76_08755.
Step 4: 7,8-Diaminononanoate => Dethiobiotin. ATP + 7,8-Diaminononanoate + CO2 <=> ADP + Orthophosphate + Dethiobiotin (R03182, EC 6.3.3.3). Catalysed by dethiobiotin synthetase: BWI76_08775, BWI76_15950.
Step 5: Dethiobiotin => Biotin. Dethiobiotin + Sulfur donor + 2 S-Adenosyl-L-methionine + 2 e- + 2 H+ <=> Biotin + 2 L-Methionine + 2 5'-Deoxyadenosine (R01078, EC 2.8.1.6). Catalysed by biotin synthase: BWI76_08760.

Adenine ribonucleotide biosynthesis, IMP => ADP,ATP (module M00049, complete in this genome)
Step 1: IMP => N6-(1,2-Dicarboxyethyl)-AMP. GTP + IMP + L-Aspartate <=> GDP + Orthophosphate + N6-(1,2-Dicarboxyethyl)-AMP (R01135, EC 6.3.4.4). Catalysed by adenylosuccinate synthase: BWI76_02565.
Step 2: N6-(1,2-Dicarboxyethyl)-AMP => AMP. N6-(1,2-Dicarboxyethyl)-AMP <=> Fumarate + AMP (R01083, EC 4.3.2.2). Catalysed by adenylosuccinate lyase: BWI76_11305.
Step 3: AMP => ADP. ATP + AMP <=> 2 ADP (R00127, EC 2.7.4.3). Catalysed by adenylate kinase: BWI76_06840.
Step 4: ADP => ATP. ATP + NDP <=> ADP + Nucleoside triphosphate (R00331, EC 2.7.4.6). Catalysed by nucleoside-diphosphate kinase: BWI76_21100.

Lipoic acid biosynthesis, plants and bacteria, octanoyl-ACP => dihydrolipoyl-E2/H (module M00881, complete in this genome)
Step 1: Octanoyl-[acp] => [Lipoyl-carrier protein E2]-N6-octanoyl-L-lysine. Octanoyl-[acp] + Lipoyl-carrier protein E2 <=> [Lipoyl-carrier protein E2]-N6-octanoyl-L-lysine + Acyl-carrier protein (R12427, EC 2.3.1.181). Catalysed by lipoyl(octanoyl) transferase: BWI76_08010.
Step 2: [Lipoyl-carrier protein E2]-N6-octanoyl-L-lysine => Enzyme N6-(dihydrolipoyl)lysine. [Lipoyl-carrier protein E2]-N6-octanoyl-L-lysine + [Fe-S] cluster scaffold protein carrying a [4Fe-4S]2+ cluster + 2 S-Adenosyl-L-methionine + 2 Reduced [2Fe-2S] ferredoxin + 8 H+ <=> Enzyme N6-(dihydrolipoyl)lysine + [Fe-S] cluster scaffold protein + 2 Hydrogen sulfide + 4 Fe2+ + 2 L-Methionine + 2 5'-Deoxyadenosine + 2 Oxidized [2Fe-2S] ferredoxin (R12423, EC 2.8.1.8). Catalysed by lipoyl synthase: BWI76_08000.
Step 3: From the substrate of step 1: Octanoyl-[acp] => [Glycine cleavage system H]-N6-octanoyl-L-lysine. Octanoyl-[acp] + Glycine cleavage system H <=> [Glycine cleavage system H]-N6-octanoyl-L-lysine + Acyl-carrier protein (R12428, EC 2.3.1.181). Catalysed by lipoyl(octanoyl) transferase: BWI76_08010.
Step 4: [Glycine cleavage system H]-N6-octanoyl-L-lysine => Dihydrolipoylprotein. [Glycine cleavage system H]-N6-octanoyl-L-lysine + [Fe-S] cluster scaffold protein carrying a [4Fe-4S]2+ cluster + 2 S-Adenosyl-L-methionine + 2 Reduced [2Fe-2S] ferredoxin + 8 H+ <=> Dihydrolipoylprotein + [Fe-S] cluster scaffold protein + 2 Hydrogen sulfide + 4 Fe2+ + 2 L-Methionine + 2 5'-Deoxyadenosine + 2 Oxidized [2Fe-2S] ferredoxin (R12424, EC 2.8.1.8). Catalysed by lipoyl synthase: BWI76_08000.

Glutathione biosynthesis, glutamate => glutathione (module M00118, complete in this genome)
Step 1: L-Glutamate => gamma-L-Glutamyl-L-cysteine. ATP + L-Glutamate + L-Cysteine <=> ADP + Orthophosphate + gamma-L-Glutamyl-L-cysteine (R00894, EC 6.3.2.2). Catalysed by glutamate---cysteine ligase: BWI76_22120.
Step 2: gamma-L-Glutamyl-L-cysteine => Glutathione. ATP + gamma-L-Glutamyl-L-cysteine + Glycine <=> ADP + Orthophosphate + Glutathione (R00497, EC 6.3.2.3). Catalysed by glutathione synthase: BWI76_24075.

Cobalamin biosynthesis, anaerobic, uroporphyrinogen III => sirohydrochlorin => cobyrinate a,c-diamide (module M00924, partly present)
Step 1: Uroporphyrinogen III => Precorrin 2. Reaction R03194 (BWI76_22705, BWI76_26055, BWI76_01170), as in step 6 of module M00846.
Step 2: Precorrin 2 => Sirohydrochlorin. Reaction R03947 (BWI76_22705, BWI76_26055), as in step 7 of module M00846.
Step 3: Sirohydrochlorin => Cobalt-sirohydrochlorin. Sirohydrochlorin + Cobalt ion <=> Cobalt-sirohydrochlorin + 2 H+ (R05807, EC 4.99.1.3). Catalysed by sirohydrochlorin cobaltochelatase: BWI76_23040.
Step 4: Cobalt-sirohydrochlorin => Cobalt-factor III. Cobalt-sirohydrochlorin + S-Adenosyl-L-methionine <=> Cobalt-factor III + S-Adenosyl-L-homocysteine (R05808, EC 2.1.1.151). Catalysed by precorrin-2/cobalt-factor-2 C20-methyltransferase: BWI76_23035.
Step 5: Cobalt-factor III => Cobalt-precorrin 4. S-Adenosyl-L-methionine + Cobalt-factor III + Reduced acceptor <=> S-Adenosyl-L-homocysteine + Cobalt-precorrin 4 + Acceptor (R11580, EC 2.1.1.272). Catalysed by precorrin-3B C17-methyltransferase / cobalt-factor III methyltransferase: BWI76_23050.
Step 6: Cobalt-precorrin 4 => Cobalt-precorrin 5A. Cobalt-precorrin 4 + S-Adenosyl-L-methionine <=> Cobalt-precorrin 5A + S-Adenosyl-L-homocysteine (R05810, EC 2.1.1.271). Catalysed by precorrin-4/cobalt-precorrin-4 C11-methyltransferase: BWI76_23060.
Step 7: Cobalt-precorrin 5A => Cobalt-precorrin 5B. Cobalt-precorrin 5A + H2O <=> Cobalt-precorrin 5B + Acetaldehyde (R07772, EC 3.7.1.12). Catalysed by cobalt-precorrin 5A hydrolase: BWI76_23055.
Step 8: Cobalt-precorrin 5B => Cobalt-precorrin 6. Cobalt-precorrin 5B + S-Adenosyl-L-methionine <=> Cobalt-precorrin 6 + S-Adenosyl-L-homocysteine (R07773, EC 2.1.1.195). Catalysed by cobalt-precorrin-5B (C1)-methyltransferase: cbiD (BWI76_23075).
Step 9: Cobalt-precorrin 6 => Cobalt-dihydro-precorrin 6. Cobalt-precorrin 6 + NADH + H+ <=> Cobalt-dihydro-precorrin 6 + NAD+ (R05812, EC 1.3.1.106). Catalysed by precorrin-6A/cobalt-precorrin-6A reductase: BWI76_23045.
Step 10: Cobalt-dihydro-precorrin 6 => Cobalt-precorrin 7. Cobalt-dihydro-precorrin 6 + S-Adenosyl-L-methionine <=> Cobalt-precorrin 7 + S-Adenosyl-L-homocysteine + CO2 (R07774, EC 2.1.1.196). Catalysed by cobalt-precorrin-6B (C15)-methyltransferase: BWI76_23065.
Step 11: Cobalt-precorrin 7 => Cobalt-precorrin 8. Cobalt-precorrin 7 + S-Adenosyl-L-methionine <=> Cobalt-precorrin 8 + S-Adenosyl-L-homocysteine (R07775, EC 2.1.1.289). Catalysed by cobalt-precorrin-7 (C5)-methyltransferase: BWI76_23070.
Step 12: Cobalt-precorrin 8 <=> Cobyrinate (R05814, EC 5.4.99.60). Catalysed by precorrin-8X/cobalt-precorrin-8 methylmutase: cbiC (BWI76_23080).
Step 13: Cobyrinate => Cob(II)yrinate a,c diamide. Cobyrinate + 2 L-Glutamine + 2 ATP + 2 H2O <=> Cob(II)yrinate a,c diamide + 2 L-Glutamate + 2 ADP + 2 Orthophosphate (R05815, EC 6.3.5.11). Catalysed by cobyrinic acid a,c-diamide synthase: BWI76_23090.

Cobalamin biosynthesis, aerobic, uroporphyrinogen III => precorrin 2 => cobyrinate a,c-diamide (module M00925, partly present)
Step 1: Uroporphyrinogen III => Precorrin 2. Reaction R03194 (BWI76_22705, BWI76_26055, BWI76_01170), as in step 6 of module M00846.
Step 2: Precorrin 2 => Precorrin 3A. S-Adenosyl-L-methionine + Precorrin 2 <=> S-Adenosyl-L-homocysteine + Precorrin 3A + H+ (R03948, EC 2.1.1.130). Catalysed by precorrin-2/cobalt-factor-2 C20-methyltransferase: BWI76_23035.
Step 3: Precorrin 3A => Precorrin 3B. Reaction R05217.
Step 4: Precorrin 3B => Precorrin 4. S-Adenosyl-L-methionine + Precorrin 3B <=> S-Adenosyl-L-homocysteine + Precorrin 4 (R05180, EC 2.1.1.131). Catalysed by precorrin-3B C17-methyltransferase / cobalt-factor III methyltransferase: BWI76_23050.
Step 5: Precorrin 4 => Precorrin 5. S-Adenosyl-L-methionine + Precorrin 4 <=> S-Adenosyl-L-homocysteine + Precorrin 5 (R05181, EC 2.1.1.133). Catalysed by precorrin-4/cobalt-precorrin-4 C11-methyltransferase: BWI76_23060.
Step 6: Precorrin 5 => Precorrin 6X. Reaction R05219.
Step 7: Precorrin 6X => Precorrin 6Y. Precorrin 6Y + NADP+ <=> Precorrin 6X + NADPH + H+ (R05150, EC 1.3.1.54). Catalysed by precorrin-6A/cobalt-precorrin-6A reductase: BWI76_23045.
Step 8: Precorrin 6Y => Precorrin 8X. Reaction R05149.
Step 9: Precorrin 8X <=> Hydrogenobyrinate (R05177, EC 5.4.99.61). Catalysed by precorrin-8X/cobalt-precorrin-8 methylmutase: cbiC.
Step 10: Hydrogenobyrinate => Hydrogenobyrinate a,c diamide. Hydrogenobyrinate + 2 L-Glutamine + 2 ATP + 2 H2O <=> Hydrogenobyrinate a,c diamide + 2 Orthophosphate + 2 L-Glutamate + 2 ADP (R05224, EC 6.3.5.9). Catalysed by cobyrinic acid a,c-diamide synthase: BWI76_23090.
Step 11: Hydrogenobyrinate a,c diamide => Cob(II)yrinate a,c diamide. Reaction R05227.

Molybdenum cofactor biosynthesis, GTP => molybdenum cofactor (module M00880, partly present)
Step 1: GTP => (8S)-3',8-Cyclo-7,8-dihydroguanosine 5'-triphosphate. Reaction R09394.
Step 2: (8S)-3',8-Cyclo-7,8-dihydroguanosine 5'-triphosphate => Precursor Z. (8S)-3',8-Cyclo-7,8-dihydroguanosine 5'-triphosphate + H2O <=> Precursor Z + Diphosphate (R11372, EC 4.6.1.17). Catalysed by cyclic pyranopterin monophosphate synthase: BWI76_08825.
Step 3: Precursor Z => Molybdopterin. Precursor Z + 2 Thiocarboxy-[sulfur-carrier protein] <=> Molybdopterin + 2 Sulfur-carrier protein (R09395, EC 2.8.1.12). Catalysed by molybdopterin synthase catalytic subunit: moaE (BWI76_08835).
Step 4: Molybdopterin => Adenylated molybdopterin. ATP + Molybdopterin <=> Diphosphate + Adenylated molybdopterin (R09726, EC 2.7.7.75). Catalysed by molybdopterin adenylyltransferase: BWI76_08820; molybdopterin adenylyltransferase: BWI76_04275.
Step 5: Adenylated molybdopterin => Molybdoenzyme molybdenum cofactor. Adenylated molybdopterin + Molybdate <=> Molybdoenzyme molybdenum cofactor + AMP + H2O (R09735, EC 2.10.1.1). Catalysed by molybdopterin molybdotransferase: BWI76_09085.

C1-unit interconversion, prokaryotes (module M00140, partly present)
Step 1: Tetrahydrofolate => 5,10-Methylenetetrahydrofolate. 5,10-Methylenetetrahydrofolate + Glycine + H2O <=> Tetrahydrofolate + L-Serine (R00945, EC 2.1.2.1). Catalysed by glycine hydroxymethyltransferase: BWI76_21225.
Step 2: 5,10-Methylenetetrahydrofolate <=> 5,10-Methenyltetrahydrofolate. 5,10-Methylenetetrahydrofolate + NADP+ <=> 5,10-Methenyltetrahydrofolate + NADPH (R01220, EC 1.5.1.5). Catalysed by methylenetetrahydrofolate dehydrogenase (NADP+) / methenyltetrahydrofolate cyclohydrolase: BWI76_07100.
Step 3: 5,10-Methenyltetrahydrofolate <=> 10-Formyltetrahydrofolate. 5,10-Methenyltetrahydrofolate + H2O <=> 10-Formyltetrahydrofolate + H+ (R01655, EC 3.5.4.9). Catalysed by methylenetetrahydrofolate dehydrogenase (NADP+) / methenyltetrahydrofolate cyclohydrolase: BWI76_07100.
Step 4: 10-Formyltetrahydrofolate => Tetrahydrofolate. Reaction R00943.

Further reactions
  Coproporphyrin III => Fe-coproporphyrin III. Fe-coproporphyrin III + 2 H+ <=> Coproporphyrin III + Fe2+ (R11329, EC 4.99.1.9). Catalysed by protoporphyrin/coproporphyrin ferrochelatase: BWI76_06845.
  D-Fructose 6-phosphate => D-Mannose 6-phosphate. D-Mannose 6-phosphate <=> D-Fructose 6-phosphate (R00772, EC 5.3.1.8). Catalysed by mannose-6-phosphate isomerase: BWI76_16280.
  D-Glucose 1-phosphate => UDP-glucose. UTP + D-Glucose 1-phosphate <=> Diphosphate + UDP-glucose (R00289, EC 2.7.7.9). Catalysed by UTP--glucose-1-phosphate uridylyltransferase: BWI76_17270, BWI76_19105.
  UDP-glucose => UDP-glucuronate. UDP-glucose + H2O + 2 NAD+ <=> UDP-glucuronate + 2 NADH + 2 H+ (R00286, EC 1.1.1.22). Catalysed by UDPglucose 6-dehydrogenase: BWI76_19020.
  Thiamin monophosphate => Thiamine. Thiamin monophosphate + H2O <=> Thiamine + Orthophosphate (R02135, EC 3.1.3.1). Catalysed by alkaline phosphatase: BWI76_06160.
  8-Amino-7-(carboxyamino)nonanoate => Dethiobiotin. 8-Amino-7-(carboxyamino)nonanoate + ATP <=> Dethiobiotin + ADP + Orthophosphate (R12934, EC 6.3.3.3). Catalysed by dethiobiotin synthetase: BWI76_08775, BWI76_15950.
  Chorismate => 4-Amino-4-deoxychorismate. Chorismate + L-Glutamine <=> 4-Amino-4-deoxychorismate + L-Glutamate (R01716, EC 2.6.1.85). Catalysed by para-aminobenzoate synthetase component II: BWI76_26005; para-aminobenzoate synthetase component I: pabB (BWI76_17865).
  4-Amino-4-deoxychorismate => 4-Aminobenzoate. 4-Amino-4-deoxychorismate <=> 4-Aminobenzoate + Pyruvate (R05553, EC 4.1.3.38). Catalysed by 4-amino-4-deoxychorismate lyase: BWI76_11105.
  Phylloquinone => Phylloquinol. Phylloquinone + NADH + H+ <=> Phylloquinol + NAD+ (R03816, EC 1.6.5.2). Catalysed by NAD(P)H dehydrogenase (quinone): BWI76_02280, BWI76_03625; NAD(P)H dehydrogenase (quinone): BWI76_10740; NAD(P)H dehydrogenase (quinone): BWI76_02720.
  Heme => Heme O. Heme + H2O + trans,trans-Farnesyl diphosphate <=> Heme O + Diphosphate (R07411, EC 2.5.1.141). Catalysed by heme o synthase: BWI76_06475.
  GTP => 7,8-Dihydroneopterin 3'-triphosphate. GTP + H2O <=> 7,8-Dihydroneopterin 3'-triphosphate + Formate (R00424, EC 3.5.4.16). Catalysed by GTP cyclohydrolase IA: BWI76_19660.
  7,8-Dihydroneopterin 3'-triphosphate => 6-Pyruvoyltetrahydropterin. 7,8-Dihydroneopterin 3'-triphosphate <=> 6-Pyruvoyltetrahydropterin + Triphosphate (R04286, EC 4.2.3.12). Catalysed by 6-pyruvoyltetrahydropterin/6-carboxytetrahydropterin synthase: BWI76_22775.
  4-Methyl-5-(2-phosphooxyethyl)thiazole + 4-Amino-5-hydroxymethyl-2-methylpyrimidine diphosphate => Thiamin monophosphate. 4-Amino-5-hydroxymethyl-2-methylpyrimidine diphosphate + 4-Methyl-5-(2-phosphooxyethyl)thiazole <=> Diphosphate + Thiamin monophosphate (R03223, EC 2.5.1.3). Catalysed by thiamine-phosphate pyrophosphorylase: BWI76_01550.
  Menaquinone => Menaquinol. Menaquinone + H+ + NADH <=> Menaquinol + NAD+ (R02964, EC 1.6.5.2). Catalysed by NAD(P)H dehydrogenase (quinone): BWI76_02280, BWI76_03625; NAD(P)H dehydrogenase (quinone): BWI76_10740; NAD(P)H dehydrogenase (quinone): BWI76_02720.
  NAD+ => NADP+. ATP + NAD+ <=> ADP + NADP+ (R00104, EC 2.7.1.23). Catalysed by NAD+ kinase: ppnK (BWI76_21555).
  6-Hydroxymethyl-7,8-dihydropterin diphosphate => N-[(7,8-Dihydropterin-6-yl)methyl]-4-(beta-D-ribofuranosyl)aniline 5'-phosphate. 6-Hydroxymethyl-7,8-dihydropterin diphosphate + 4-(beta-D-Ribofuranosyl)aniline 5'-phosphate <=> N-[(7,8-Dihydropterin-6-yl)methyl]-4-(beta-D-ribofuranosyl)aniline 5'-phosphate + Diphosphate (R10339, EC 2.5.1.105). Catalysed by 7,8-dihydropterin-6-yl-methyl-4-(beta-D-ribofuranosyl)aminobenzene 5'-phosphate synthase: BWI76_15165.
  Dihydrofolate <=> Folate. Dihydrofolate + NAD+ <=> Folate + NADH + H+ (R02235, EC 1.5.1.3). Catalysed by dihydrofolate reductase: folA.
  Folate => Tetrahydrofolate. Tetrahydrofolate + 2 NAD+ <=> Folate + 2 NADH + 2 H+ (R00937, EC 1.5.1.3). Catalysed by dihydrofolate reductase: folA.
  Tetrahydrofolate <=> THF-L-glutamate. ATP + Tetrahydrofolate + L-Glutamate <=> ADP + Orthophosphate + THF-L-glutamate (R00942, EC 6.3.2.17). Catalysed by dihydrofolate synthase / folylpolyglutamate synthase: BWI76_20365.
  Folate => Tetrahydrofolate. Tetrahydrofolate + 2 NADP+ <=> Folate + 2 NADPH + 2 H+ (R00940, EC 1.5.1.3). Catalysed by dihydrofolate reductase: folA.
  Dihydrofolate <=> Folate. Dihydrofolate + NADP+ <=> Folate + NADPH + H+ (R02236, EC 1.5.1.3). Catalysed by dihydrofolate reductase: folA.
  UDP-glucuronate <=> UDP-D-galacturonate (R01385, EC 5.1.3.6). Catalysed by UDP-glucuronate 4-epimerase: BWI76_18995.
  Thiamine => 5-(2-Hydroxyethyl)-4-methylthiazole + 4-Amino-5-hydroxymethyl-2-methylpyrimidine. Thiamine + H2O <=> 4-Amino-5-hydroxymethyl-2-methylpyrimidine + 5-(2-Hydroxyethyl)-4-methylthiazole + H+ (R02133, EC 3.5.99.2). Catalysed by thiaminase (transcriptional activator TenA): BWI76_14040, BWI76_14575.
  4-Amino-5-hydroxymethyl-2-methylpyrimidine => 4-Amino-2-methyl-5-(phosphooxymethyl)pyrimidine. ATP + 4-Amino-5-hydroxymethyl-2-methylpyrimidine <=> ADP + 4-Amino-2-methyl-5-(phosphooxymethyl)pyrimidine (R03471, EC 2.7.1.49). Catalysed by hydroxymethylpyrimidine/phosphomethylpyrimidine kinase: BWI76_19375.
  5-(2-Hydroxyethyl)-4-methylthiazole => 4-Methyl-5-(2-phosphooxyethyl)thiazole. ATP + 5-(2-Hydroxyethyl)-4-methylthiazole <=> ADP + 4-Methyl-5-(2-phosphooxyethyl)thiazole (R04448, EC 2.7.1.50). Catalysed by hydroxyethylthiazole kinase: BWI76_19380.
  Enzyme N6-(dihydrolipoyl)lysine <=> Enzyme N6-(lipoyl)lysine. Enzyme N6-(dihydrolipoyl)lysine + NAD+ <=> Enzyme N6-(lipoyl)lysine + NADH + H+ (R07618, EC 1.8.1.4). Catalysed by dihydrolipoyl dehydrogenase: BWI76_04890, BWI76_14145.
  Pyridoxal <=> Pyridoxal phosphate. ATP + Pyridoxal <=> ADP + Pyridoxal phosphate (R00174, EC 2.7.1.35). Catalysed by pyridoxine kinase: BWI76_16400, pdxK (BWI76_20665).
  L-Methionine => S-Adenosyl-L-methionine. Orthophosphate + Diphosphate + S-Adenosyl-L-methionine <=> ATP + L-Methionine + H2O (R00177, EC 2.5.1.6). Catalysed by S-adenosylmethionine synthetase: BWI76_24050.
  Nicotinamide => Nicotinate. Nicotinamide + H2O <=> Nicotinate + Ammonia (R01268, EC 3.5.1.19). Catalysed by nicotinamidase/pyrazinamidase: BWI76_11575.
  Nicotinate => Nicotinate D-ribonucleotide. Nicotinate D-ribonucleotide + Diphosphate + ADP + Orthophosphate <=> Nicotinate + 5-Phospho-alpha-D-ribose 1-diphosphate + ATP + H2O + H+ (R01724, EC 6.3.4.21). Catalysed by nicotinate phosphoribosyltransferase: BWI76_09885.
  Cob(I)alamin => Cobamide coenzyme. ATP + Cob(I)alamin <=> Triphosphate + Cobamide coenzyme (R01492, EC 2.5.1.154, 2.5.1.17). Catalysed by ethanolamine utilization cobalamin adenosyltransferase: BWI76_20810; cob(I)alamin adenosyltransferase: BWI76_08445, BWI76_11900.
  Pyridoxine <=> Pyridoxine phosphate. ATP + Pyridoxine <=> ADP + Pyridoxine phosphate (R01909, EC 2.7.1.35). Catalysed by pyridoxine kinase: BWI76_16400, pdxK.
  L-Cysteine => [Enzyme]-S-sulfanylcysteine. [Enzyme]-cysteine + L-Cysteine <=> [Enzyme]-S-sulfanylcysteine + L-Alanine (R07460, EC 2.8.1.7). Catalysed by cysteine desulfurase: BWI76_18855, BWI76_21160.
  Octanoic acid => [Lipoyl-carrier protein E2]-N6-octanoyl-L-lysine. ATP + Octanoic acid + Lipoyl-carrier protein E2 <=> [Lipoyl-carrier protein E2]-N6-octanoyl-L-lysine + AMP + Diphosphate (R12429, EC 6.3.1.20). Catalysed by lipoate---protein ligase: lplA (BWI76_04150).
  7,8-Dihydrobiopterin => Tetrahydrobiopterin. Tetrahydrobiopterin + NADP+ <=> 7,8-Dihydrobiopterin + NADPH + H+ (R11765, EC 1.5.1.3). Catalysed by dihydrofolate reductase: folA.
  THF-polyglutamate <=> THF-polyglutamate. ATP + THF-polyglutamate(n) + L-Glutamate <=> ADP + Orthophosphate + THF-polyglutamate(n+1) (R04241, EC 6.3.2.17). Catalysed by dihydrofolate synthase / folylpolyglutamate synthase: BWI76_20365.

Modules complete in this genome
  Riboflavin biosynthesis, plants and bacteria, GTP => riboflavin/FMN/FAD (M00125)
  Tetrahydrofolate biosynthesis, GTP => THF (M00126)
  Thiamine biosynthesis, prokaryotes, AIR (+ DXP/tyrosine) => TMP/TPP (M00127)
  Adenine ribonucleotide biosynthesis, IMP => ADP,ATP (M00049)
  De novo pyrimidine biosynthesis, glutamine (+ PRPP) => UMP (M00051)
  Pyrimidine ribonucleotide biosynthesis, UMP => UDP/UTP,CDP/CTP (M00052)
  NAD biosynthesis, aspartate => quinolinate => NAD (M00115)
  Menaquinone biosynthesis, chorismate (+ polyprenyl-PP) => menaquinol (M00116)
  Ubiquinone biosynthesis, prokaryotes, chorismate (+ polyprenyl-PP) => ubiquinol (M00117)
  Glutathione biosynthesis, glutamate => glutathione (M00118)
  Pantothenate biosynthesis, valine/L-aspartate => pantothenate (M00119)
  Coenzyme A biosynthesis, pantothenate => CoA (M00120)
  Heme biosynthesis, plants and bacteria, glutamate => heme (M00121)
  Cobalamin biosynthesis, cobyrinate a,c-diamide => cobalamin (M00122)
  Biotin biosynthesis, pimeloyl-ACP/CoA => biotin (M00123)
  Pyridoxal phosphate biosynthesis, erythrose-4P => pyridoxal-P (M00124)
  Pimeloyl-ACP biosynthesis, BioC-BioH pathway, malonyl-ACP => pimeloyl-ACP (M00572)
  Siroheme biosynthesis, glutamyl-tRNA => siroheme (M00846)
  Lipoic acid biosynthesis, plants and bacteria, octanoyl-ACP => dihydrolipoyl-E2/H (M00881)
